Glycerolipid metabolism in Latilactobacillus sakei subsp. sakei 23K
Subsystem of Lactobacillus sakei subsp. sakei 23K (Tjmoutinho/Lactobacillus), a genome-scale metabolic model of Latilactobacillus sakei subsp. sakei 23K. It holds 3 reactions and 6 genes.
The model file names no subsystems; reactions are grouped by the subsystem or pathway that their identifiers have in BiGG, VMH, KEGG or MetaCyc, so a group may be only a fragment of its pathway.

- ATP + Glycerol <-> ADP + H+ + Glycerol-3-phosphate in the cytosol. ATP:glycerol 3-phosphotransferase (EC 2.7.1.30), encoded by 314315_._12_._peg_._627.
- NAD + Glycerol <-> NADH + H+ + D-Glyceraldehyde in the cytosol. Glycerol:NAD+ oxidoreductase (EC 1.1.1.-, 1.1.1.1, 1.1.1.21), encoded by 314315_._12_._peg_._1667 or 314315_._12_._peg_._372 or 314315_._12_._peg_._532 or 314315_._12_._peg_._897.
- NAD + 1,3-Propanediol <-> NADH + H+ + 3-Hydroxypropanal in the cytosol. propane-1,3-diol:NAD+ 1-oxidoreductase (EC 1.1.1.202), encoded by 314315_._12_._peg_._117 or 314315_._12_._peg_._117.